One subsystem of AGORA2 Streptococcus agalactiae MRI Z1 217, a genome-scale metabolic model of Streptococcus agalactiae MRI Z1 217, version 2.01: 70 reactions and 49 genes.

1. 2,3-Cyclic UMP 3-nucleotidohydrolase, EC 3.1.4.16
   2,3-cyclic UMP(1-) + H2O → 3-UMP(2-) + H+  (cytosol)
   Genes: WP_000033915.1 or SAG0165_RS17155

2. 2,3-Cyclic CMP 3-nucleotidohydrolase, EC 3.1.4.16
   2,3-Cyclic CMP + H2O → 3-cmp + H+  (cytosol)
   Genes: WP_000033915.1 or SAG0165_RS17155

3. 2,3-Cyclic AMP 3-nucleotidohydrolase, EC 3.1.4.16
   2,3-Cyclic AMP + H2O → 3-AMP(2-) + H+  (cytosol)
   Genes: WP_000033915.1 or SAG0165_RS17155

4. 2,3-Cyclic GMP 3-nucleotidohydrolase, EC 3.1.4.16
   2,3-Cyclic GMP + H2O → 3-GMP + H+  (cytosol)
   Genes: WP_000033915.1 or SAG0165_RS17155

5. Adenylate Kinase, EC 2.7.4.3
   AMP + ATP ⇌ 2 ADP  (cytosol)
   Genes: 1154880.3.683_17.peg

6. Adentylate Kinase (GTP), EC 2.7.4.10, 2.7.4.4
   AMP + GTP ⇌ ADP + GDP  (cytosol)
   Genes: 1154880.3.683_17.peg

7. Adenylate Cyclase, EC 4.6.1.1
   ATP → 3,5-cyclic AMP(1-) + Diphosphate  (cytosol)
   Genes: (WP_000149079.1 or SAG0165_RS15035) or (WP_000149079.1 or SAG0165_RS15035)

8. ADPribose Diphosphatase, EC 3.6.1.13
   ADPribose + H2O → AMP + 2 H+ + alpha-D-Ribose 5-phosphate  (cytosol)
   Genes: SAG0165_RS16740 or QOR44_RS07540 [WP_000344991.1]

9. 3, 5-Bisphosphate Nucleotidase, EC 3.1.3.7, 3.1.3.97
   H2O + adenosine 3,5-bismonophosphate(4-) → AMP + phosphate  (cytosol)

10. ATPcytidine 5-Phosphotransferase, EC 2.7.1.213, 2.7.1.48
   ATP + Cytidine → ADP + CMP + H+  (cytosol)
   Genes: SAG0165_RS15760 or udk [WP_001227823.1]

11. cytidine kinase (GTP), EC 2.7.1.213, 2.7.1.48
   Cytidine + GTP → CMP + GDP + H+  (cytosol)
   Genes: SAG0165_RS15760 or udk [WP_001227823.1]

12. Cytidylate Kinase (CMP), EC 2.7.4.14, 2.7.4.25
   ATP + CMP ⇌ ADP + CDP  (cytosol)
   Genes: WP_001084715.1 or SAG0165_RS18105

13. adenylate kinase (CTP)
   AMP + CTP ⇌ ADP + CDP  (cytosol)
   Genes: 1154880.3.683_17.peg

14. Nucleoside-Diphosphate Kinase (ATP:CDP), EC 2.7.4.6
   ATP + CDP ⇌ ADP + CTP  (cytosol)
   Genes: SAG0165_RS21635 or WP_000438312.1

15. ribonucleoside-triphosphate reductase (CTP), EC 1.17.4.2
   CTP + Reduced thioredoxin → dCTP + H2O + Oxidized thioredoxin  (cytosol)
   Genes: SAG0165_RS16120

16. adenylate kinase (dCTP)
   AMP + dCTP ⇌ ADP + dCDP  (cytosol)
   Genes: 1154880.3.683_17.peg

17. Cytidylate Kinase (dCMP), EC 2.7.4.13, 2.7.4.14, 2.7.4.25
   ATP + dCMP ⇌ ADP + dCDP  (cytosol)
   Genes: WP_001084715.1 or SAG0165_RS18105

18. Nucleoside-Diphosphate Kinase (ATP:dCDP), EC 2.7.4.6
   ATP + dCDP ⇌ ADP + dCTP  (cytosol)
   Genes: SAG0165_RS21635 or WP_000438312.1

19. Ribonucleoside-Diphosphate Reductase (CDP), EC 1.17.4.1
   CDP + Reduced thioredoxin → dCDP + H2O + Oxidized thioredoxin  (cytosol)
   Genes: (SAG0165_RS18430 or SAG0165_RS21505) and (SAG0165_RS17160 or SAG0165_RS18435) and (SAG0165_RS18440 or SAG0165_RS21500)

20. Deoxyuridine Kinase (ATP:Deoxyuridine), EC 2.7.1.145, 2.7.1.21
   ATP + Deoxyuridine → ADP + dUMP + H+  (cytosol)
   Genes: QOR44_RS05390 [WP_000068109.1] or SAG0165_RS23625

21. Thymidylate Synthase, EC 2.1.1.45
   dUMP + 5,10-Methylenetetrahydrofolate → 7,8-Dihydrofolate + dTMP  (cytosol)
   Genes: 1154880.3.50_20.peg

22. DTMP Kinase, EC 2.7.4.12, 2.7.4.13, 2.7.4.9
   ATP + dTMP → ADP + dTDP  (cytosol)
   Genes: WP_000715592.1 or SAG0165_RS16900

23. adenylate kinase (dTTP)
   AMP + dTTP ⇌ ADP + dTDP  (cytosol)
   Genes: 1154880.3.683_17.peg

24. Nucleoside-Diphosphate Kinase (ATP:dTDP), EC 2.7.4.6
   ATP + dTDP ⇌ ADP + dTTP  (cytosol)
   Genes: SAG0165_RS21635 or WP_000438312.1

25. ATP:dUMP Phosphotransferase, EC 3.2.1.18
   ATP + dUMP ⇌ ADP + dUDP  (cytosol)
   Genes: SAG0165_RS17260 or gmk [WP_000003861.1]

26. adenylate kinase (dUTP)
   AMP + dUTP ⇌ ADP + dUDP  (cytosol)
   Genes: 1154880.3.683_17.peg

27. Nucleoside-Diphosphate Kinase (ATP:dUDP), EC 2.7.4.6
   ATP + dUDP ⇌ ADP + dUTP  (cytosol)
   Genes: SAG0165_RS21635 or WP_000438312.1

28. Deoxyuridine Phosphorylase, EC 2.4.2.1, 2.4.2.2, 2.4.2.3, 2.4.2.4
   Deoxyuridine + phosphate ⇌ 2-Deoxy-D-ribose 1-phosphate + uracil  (cytosol)
   Genes: (SAG0165_RS14270 or SAG0165_RS14280) or (WP_000173385.1 or deoD [WP_000022113.1])

29. Nucleoside-Diphosphate Kinase (ATP:GDP), EC 2.7.4.6
   ATP + GDP ⇌ ADP + GTP  (cytosol)
   Genes: SAG0165_RS21635 or WP_000438312.1

30. Nucleoside-Diphosphate Kinase (ATP:DIDP), EC 2.7.4.6
   ATP + dIDP ⇌ ADP + dITP(4-)  (cytosol)
   Genes: WP_000438312.1

31. Nucleoside-Diphosphate Kinase (ATP:UDP), EC 2.7.4.6
   ATP + UDP ⇌ ADP + UTP  (cytosol)
   Genes: 1154880.3.1746_16.peg

32. CTP Synthase (NH3), EC 6.3.4.2
   ATP + Ammonium + UTP → ADP + CTP + 2 H+ + phosphate  (cytosol)
   Genes: SAG0165_RS18830 or (SAG0165_RS18920 or WP_000514057.1)

33. UTPcytidine 5-phosphotransferase, EC 2.7.1.48
   Cytidine + UTP → CMP + H+ + UDP  (cytosol)
   Genes: SAG0165_RS15760 or udk [WP_001227823.1]

34. ribonucleoside-triphosphate reductase (UTP), EC 1.17.4.2
   Reduced thioredoxin + UTP → dUTP + H2O + Oxidized thioredoxin  (cytosol)
   Genes: SAG0165_RS16120

35. Uridine triphosphate:AMP phosphotransferase, EC 2.7.4.10
   AMP + UTP ⇌ ADP + UDP  (cytosol)
   Genes: 1154880.3.683_17.peg

36. ATP:nucleoside-phosphate phosphotransferase
   ATP + Nucleoside phosphate ⇌ ADP + Nucleoside diphosphate  (cytosol)
   Genes: SAG0165_RS17260 or gmk [WP_000003861.1]

37. 5-Nucleotidase (AMP), EC 3.1.3.5
   AMP + H2O → Adenosine + phosphate  (cytosol)
   Genes: SAG0165_RS13035

38. Adenosine Kinase, EC 2.7.1.20, 2.7.1.74
   Adenosine + ATP → ADP + AMP + H+  (cytosol)
   Genes: WP_000930248.1 or SAG0165_RS16540

39. Purine-Nucleoside Phosphorylase (Adenosine), EC 2.4.2.1
   Adenosine + phosphate ⇌ Adenine + alpha-D-Ribose 1-phosphate  (cytosol)
   Genes: (SAG0165_RS14270 or SAG0165_RS14280) or (WP_000173385.1 or deoD [WP_000022113.1])

40. Purine-Nucleoside Phosphorylase (Xanthosine), EC 2.4.2.-, 2.4.2.1
   phosphate + xanthosine ⇌ alpha-D-Ribose 1-phosphate + Xanthine  (cytosol)
   Genes: (SAG0165_RS14270 or SAG0165_RS14280) or (deoD [WP_000022113.1] or WP_000173385.1)

41. Ribonucleoside-Diphosphate Reductase (ADP), EC 1.17.4.1
   ADP + Reduced thioredoxin → dADP + H2O + Oxidized thioredoxin  (cytosol)
   Genes: (SAG0165_RS18440 or SAG0165_RS21500) and (SAG0165_RS17160 or SAG0165_RS18435) and (SAG0165_RS21505 or SAG0165_RS18430)

42. adenylate kinase (dATP)
   AMP + dATP ⇌ ADP + dADP  (cytosol)
   Genes: 1154880.3.683_17.peg

43. guanylate kinase (GMPdATP), EC 2.7.4.8
   dATP + GMP ⇌ dADP + GDP  (cytosol)
   Genes: SAG0165_RS17260 or gmk [WP_000003861.1]

44. Nucleoside-Diphosphate Kinase (ATP:dADP), EC 2.7.4.6
   ATP + dADP ⇌ ADP + dATP  (cytosol)
   Genes: SAG0165_RS21635 or WP_000438312.1

45. ATP:AMP Phosphotransferase Ec:2.7.4.11
   ATP + dAMP(2-) ⇌ ADP + dADP  (cytosol)
   Genes: SAG0165_RS16340 or WP_001050423.1

46. Ribonucleoside-Diphosphate Reductase (GDP), EC 1.17.4.1
   GDP + Reduced thioredoxin → dGDP + H2O + Oxidized thioredoxin  (cytosol)
   Genes: (SAG0165_RS18430 or SAG0165_RS21505) and (SAG0165_RS18435 or SAG0165_RS17160) and (SAG0165_RS18440 or SAG0165_RS21500)

47. adenylate kinase (dGTP)
   AMP + dGTP ⇌ ADP + dGDP  (cytosol)
   Genes: 1154880.3.683_17.peg

48. Deoxyguanylate Kinase (dGMP:ATP), EC 2.7.4.12, 2.7.4.13, 2.7.4.8
   ATP + dGMP ⇌ ADP + dGDP  (cytosol)
   Genes: (gmk [WP_000003861.1] or SAG0165_RS17260) or (SAG0165_RS17260 or gmk [WP_000003861.1])

49. Nucleoside-Diphosphate Kinase (ATP:dGDP), EC 2.7.4.6
   ATP + dGDP ⇌ ADP + dGTP  (cytosol)
   Genes: SAG0165_RS21635 or WP_000438312.1

50. Nucleoside triphosphate tripolyhydrolase, EC 3.1.5.1
   dGTP + H2O → Deoxyguanosine + triphosphate(5-)  (cytosol)
   Genes: SAG0165_RS24420

51. ATP:Deoxyguanosine 5-Phosphotransferase, EC 2.7.1.113
   ATP + Deoxyguanosine → ADP + dGMP + H+  (cytosol)
   Genes: (SAG0165_RS22400 and (WP_000909521.1 or SAG0165_RS22400)) or SAG0165_RS22400

52. 5-Nucleotidase (dGMP), EC 3.1.3.5, 3.1.3.89
   dGMP + H2O → Deoxyguanosine + phosphate  (cytosol)
   Genes: SAG0165_RS13035

53. adenylate kinase (Inorganic triphosphate), EC 2.7.4.3
   AMP + triphosphate(5-) ⇌ ADP + Diphosphate  (cytosol)
   Genes: SAG0165_RS16340 or WP_001050423.1

54. Ribonucleoside-Diphosphate Reductase (UDP), EC 1.17.4.1
   Reduced thioredoxin + UDP → dUDP + H2O + Oxidized thioredoxin  (cytosol)
   Genes: (SAG0165_RS21500 or SAG0165_RS18440) and (SAG0165_RS21505 or SAG0165_RS18430) and (SAG0165_RS18435 or SAG0165_RS17160)

55. ribonucleoside-triphosphate reductase (ATP), EC 1.17.4.2
   ATP + Reduced thioredoxin → dATP + H2O + Oxidized thioredoxin  (cytosol)
   Genes: SAG0165_RS16120

56. ribonucleoside-triphosphate reductase (GTP), EC 1.17.4.2
   GTP + Reduced thioredoxin → dGTP + H2O + Oxidized thioredoxin  (cytosol)
   Genes: SAG0165_RS16120

57. Thymidine Kinase (ATP:Thymidine), EC 2.7.1.145, 2.7.1.21
   ATP + Thymidine → ADP + dTMP + H+  (cytosol)
   Genes: QOR44_RS05390 [WP_000068109.1] or SAG0165_RS23625

58. UMP Kinase, EC 2.7.4.14, 2.7.4.22, 2.7.4.4
   ATP + UMP ⇌ ADP + UDP  (cytosol)
   Genes: (SAG0165_RS16340 or WP_001050423.1) or (gmk [WP_000003861.1] or SAG0165_RS17260)

59. Adenylosuccinate Synthase, EC 6.3.4.4
   L-aspartate + GTP + IMP → N6-(1,2-Dicarboxyethyl)-AMP + GDP + 2 H+ + phosphate  (cytosol)
   Genes: 1154880.3.1908.peg

60. ITPcytidine 5-phosphotransferase, EC 2.7.4.14
   Cytidine + ITP(3-) → CMP + H+ + IDP(3-)  (cytosol)
   Genes: WP_001084715.1 or SAG0165_RS18105

61. Nucleoside-Diphosphate Kinase (ATP:IDP), EC 2.7.4.6
   ATP + IDP(3-) ⇌ ADP + ITP(3-)  (cytosol)
   Genes: SAG0165_RS21635 or WP_000438312.1

62. Deoxyadenosine Deaminase, EC 3.5.4.4
   2-deoxyadenosine + H2O + H+ → Deoxyinosine + Ammonium  (cytosol)
   Genes: SAG0165_RS24545 or WP_000189639.1

63. Deoxyadenosine Kinase, EC 2.7.1.145, 2.7.1.74, 2.7.1.76
   ATP + 2-deoxyadenosine → ADP + dAMP(2-) + H+  (cytosol)
   Genes: (WP_000909521.1 or SAG0165_RS22400) and SAG0165_RS22400

64. 5-Nucleotidase (dAMP), EC 3.1.3.5, 3.1.3.89
   dAMP(2-) + H2O → 2-deoxyadenosine + phosphate  (cytosol)
   Genes: SAG0165_RS13035

65. Guanylate Kinase (GMP:ATP), EC 2.7.4.8
   ATP + GMP ⇌ ADP + GDP  (cytosol)
   Genes: (gmk [WP_000003861.1] or SAG0165_RS17260) or (SAG0165_RS17260 or gmk [WP_000003861.1])

66. GMP Reductase, EC 1.7.1.7
   GMP + 2 H+ + NADPH → IMP + NADP+ + Ammonium  (cytosol)
   Genes: 1154880.3.424.peg

67. IMP Dehydrogenase, EC 1.1.1.205
   H2O + IMP + NAD+ → H+ + NADH + Xanthosine 5-phosphate  (cytosol)
   Genes: 1154880.3.2264_19.peg

68. GMP Synthase, EC 6.3.5.2
   ATP + L-glutamine + H2O + Xanthosine 5-phosphate → AMP + L-glutamate + GMP + 2 H+ + Diphosphate  (cytosol)
   Genes: 1154880.3.2132_17.peg

69. 5-Nucleotidase (GMP), EC 3.1.3.5
   GMP + H2O → Guanosine + phosphate  (cytosol)
   Genes: SAG0165_RS13035

70. 5-Nucleotidase (XMP), EC 3.1.3.5
   H2O + Xanthosine 5-phosphate → phosphate + xanthosine  (cytosol)
   Genes: SAG0165_RS13035

Genes: WP_000033915.1, SAG0165_RS17155, 1154880.3.683_17.peg, SAG0165_RS16340, WP_001050423.1, WP_000149079.1, SAG0165_RS15035, WP_000930248.1, SAG0165_RS16540, SAG0165_RS16740, QOR44_RS07540, 1154880.3.1908.peg, SAG0165_RS18830, SAG0165_RS18920, WP_000514057.1, SAG0165_RS15760, udk, WP_001084715.1, SAG0165_RS18105, SAG0165_RS24545, WP_000189639.1, WP_000909521.1, SAG0165_RS22400, gmk, SAG0165_RS17260, WP_000715592.1, SAG0165_RS16900, QOR44_RS05390, SAG0165_RS23625, SAG0165_RS14270, SAG0165_RS14280, WP_000173385.1, deoD, 1154880.3.424.peg, 1154880.3.2132_17.peg, 1154880.3.2264_19.peg, SAG0165_RS21635, WP_000438312.1, 1154880.3.1746_16.peg, SAG0165_RS13035, SAG0165_RS24420, SAG0165_RS18440, SAG0165_RS21500, SAG0165_RS17160, SAG0165_RS18435, SAG0165_RS21505, SAG0165_RS18430, SAG0165_RS16120, 1154880.3.50_20.peg

Subsystem: Nucleotide interconversion